Cardiolipin Biosynthesis CL(i-15:0/21:0/i-21:0/25:0) (SMP0253215)

Organism: Homo sapiens
Category: Metabolite Pathway / Metabolic

Reactions among these elements:
1. Dihydroxyacetone phosphate + NADH => Glycerol 3-phosphate + NAD; catalyst: Glycerol-3-phosphate dehydrogenase [NAD(+)], cytoplasmic (GPD1)
2. Isopentadecanoyl-CoA + Glycerol 3-phosphate => Coenzyme A + LysoPA(i-15:0/0:0); catalyst: Glycerol-3-phosphate acyltransferase

Proteins:
Glycerol-3-phosphate dehydrogenase [NAD(+)], cytoplasmic (GPD1, P21695); 1-Acyl-sn-glycerol-3-phosphate acyltransferase epsilon (AGPAT5, Q9NUQ2); Phosphatidate cytidylyltransferase 2 (CDS2, O95674); CDP-diacylglycerol--glycerol-3-phosphate 3-phosphatidyltransferase, mitochondrial (PGS1, Q32NB8); Phosphatidylglycerophosphatase and protein-tyrosine phosphatase 1 (PTPMT1, Q8WUK0); Cardiolipin synthase (CRLS1, Q9UJA2); Glycerol-3-phosphate acyltransferase

Genes in the diagram:
GPAM

Metabolites:
Coenzyme A; Cytidine monophosphate; Cytidine triphosphate; Dihydroxyacetone phosphate; Glycerol 3-phosphate; Heneicosanoyl-CoA; Hydrogen Ion; Isopentadecanoyl-CoA; LysoPA(i-15:0/0:0); NAD; NADH; PG(16:0/16:0); Phosphate; Pyrophosphate; Water

Description:
Cardiolipin (CL) is an important component of the inner mitochondrial membrane where it constitutes about 20% of the total lipid composition. It is essential for the optimal function of numerous enzymes that are involved in mitochondrial energy metabolism (Wikipedia). Cardiolipin biosynthesis occurs mainly in the mitochondria, but there also exists an alternative synthesis route for CDP-diacylglycerol that takes place in the endoplasmic reticulum. This second route may supplement this pathway. All membrane-localized enzymes are coloured dark green in the image. First, dihydroxyacetone phosphate (or glycerone phosphate) from glycolysis is used by the cytosolic enzyme glycerol-3-phosphate dehydrogenase [NAD(+)] to synthesize sn-glycerol 3-phosphate. Second, the mitochondrial outer membrane enzyme glycerol-3-phosphate acyltransferase esterifies an acyl-group to the sn-1 position of sn-glycerol 3-phosphate to form 1-acyl-sn-glycerol 3-phosphate (lysophosphatidic acid or LPA). Third, the enzyme 1-acyl-sn-glycerol-3-phosphate acyltransferase converts LPA into phosphatidic acid (PA or 1,2-diacyl-sn-glycerol 3-phosphate) by esterifying an acyl-group to the sn-2 position of the glycerol backbone. PA is then transferred to the inner mitochondrial membrane to continue cardiolipin synthesis. Fourth, magnesium-dependent phosphatidate cytidylyltransferase catalyzes the conversion of PA into CDP-diacylglycerol. Fifth, CDP-diacylglycerol--glycerol-3-phosphate 3-phosphatidyltransferase synthesizes phosphatidylglycerophosphate (PGP). Sixth, phosphatidylglycerophosphatase and protein-tyrosine phosphatase dephosphorylates PGP to form phosphatidylglycerol (PG). Last, cardiolipin synthase catalyzes the synthesis of cardiolipin by transferring a phosphatidyl group from a second CDP-diacylglycerol to PG. It requires a divalent metal cation cofactor.

References:
PMID 16678169, PMID 21173190, PMID 22409430, PMID 16460752, PMID 24549054, PMID 7772607, PMID 14702039, PMID 17974005